# Sulfur cycle - Legionella israelensis
KEGG pathway lib01320
Organism: Legionella israelensis (Prokaryotes > Bacteria > other Gammaproteobacteria > Legionella)
The steps and any description are KEGG's general ones. This genome's genes are matched to them by orthology.
Class: Pathway map

Reactions
* Sulfate => Adenylyl sulfate. ATP + Sulfate <=> Diphosphate + Adenylyl sulfate (R00529, EC 2.7.7.4). Catalysed by bifunctional enzyme CysN/CysC: cysN (E4T55_12970); sulfate adenylyltransferase subunit 2: cysD (E4T55_12975).
* Adenylyl sulfate => 3'-Phosphoadenylyl sulfate. ATP + Adenylyl sulfate <=> ADP + 3'-Phosphoadenylyl sulfate (R00509, EC 2.7.1.25). Catalysed by bifunctional enzyme CysN/CysC: cysN.
* Hydrogen sulfide => L-Cysteine. O-Acetyl-L-serine + Hydrogen sulfide <=> L-Cysteine + Acetate (R00897, EC 2.5.1.47). Catalysed by cysteine synthase: E4T55_05860.
